Steroid biosynthesis in Saccharomyces cerevisiae S288C
Subsystem of The Consensus Genome-Scale Metabolic Model of Yeast (hongzhonglu/digital_cell_course), a genome-scale metabolic model of Saccharomyces cerevisiae S288C. It holds 30 reactions and 17 genes.

1. acyl-CoA:sterol acyltransferase (oleoyl-CoA:ergosterol), ER membrane, EC 2.3.1.26
   oleoyl-CoA + ergosterol -> CoA + ergosteryl oleate  (endoplasmic reticulum membrane)
   Genes: ARE1 [YCR048W] or ARE2 [YNR019W]
   Evidence: PMID 10672016
   MetaNetX MNXR119161
   Note: rxnDirection curated (PR #227)

2. C-8 sterol isomerase, EC 5.-.-.-
   fecosterol -> episterol  (cytoplasm)
   Genes: ERG2 [YMR202W]
   KEGG R07497; MetaNetX MNXR96432

3. C-5 sterol desaturase, EC 1.14.19.20
   episterol + H+ + NADPH + oxygen -> ergosta-5,7,24(28)-trien-3beta-ol + 2 H2O + NADP(+)  (cytoplasm)
   Genes: ERG3 [YLR056W]
   MetaNetX MNXR126641

4. C-22 sterol desaturase (NADP), EC 1.14.19.41
   ergosta-5,7,24(28)-trien-3beta-ol + H+ + NADPH + oxygen -> ergosta-5,7,22,24(28)-tetraen-3beta-ol + 2 H2O + NADP(+)  (cytoplasm)
   Genes: ERG5 [YMR015C]
   KEGG R07506; MetaNetX MNXR123636

5. C-3 sterol dehydrogenase, EC 1.1.1.170
   NADP(+) + zymosterol intermediate 1c -> CO2 + NADPH + zymosterol intermediate 2  (cytoplasm)
   Genes: ERG26 [YGL001C]
   Evidence: PMID 22194828
   Note: model.S(601,210) curated (PR #222)

6. C-3 sterol keto reductase (zymosterol), EC 1.1.1.270
   H+ + NADPH + zymosterol intermediate 2 -> NADP(+) + zymosterol  (cytoplasm)
   Genes: ERG27 [YLR100W]
   MetaNetX MNXR123719

7. cholestenol delta-isomerase, lumped reaction
   oxygen + S-adenosyl-L-methionine + zymosterol -> ergosta-5,7,22,24(28)-tetraen-3beta-ol + H+ + 2 H2O + S-adenosyl-L-homocysteine  (cytoplasm)
   MetaNetX MNXR96688

8. C-s24 sterol reductase, EC 1.3.1.71
   ergosta-5,7,22,24(28)-tetraen-3beta-ol + H+ + NADPH -> ergosterol + NADP(+)  (endoplasmic reticulum)
   Genes: ERG4 [YGL012W]
   KEGG R05641; MetaNetX MNXR96407

9. lanosterol synthase, EC 5.4.99.7
   (S)-2,3-epoxysqualene -> lanosterol  (cytoplasm)
   Genes: ERG7 [YHR072W]
   KEGG R03199; MetaNetX MNXR101117

10. cytochrome P450 lanosterol 14-alpha-demethylase (NADP), EC 1.14.13.70, 1.6.2.4
   2 H+ + lanosterol + 3 NADPH + 3 oxygen -> 4,4-dimethyl-5alpha-cholesta-8,14,24-trien-3beta-ol + formate + 4 H2O + 3 NADP(+)  (cytoplasm)
   Genes: ERG11 [YHR007C] and NCP1 [YHR042W]
   Evidence: PMID 10622712
   KEGG R05640; MetaNetX MNXR109729

11. C-14 sterol reductase, EC 1.3.1.70
   4,4-dimethyl-5alpha-cholesta-8,14,24-trien-3beta-ol + H+ + NADPH -> 14-demethyllanosterol + NADP(+)  (cytoplasm)
   Genes: ERG24 [YNL280C]
   KEGG R05639; MetaNetX MNXR109728

12. C-4 sterol methyl oxidase (4,4-dimethylzymosterol), EC 1.14.13.72
   14-demethyllanosterol [cytoplasm] + 5 H+ [cytoplasm] + 3 oxygen [cytoplasm] + 6 Ferrocytochrome b5 [endoplasmic reticulum membrane] -> 4beta-methylzymosterol-4alpha-carboxylic acid [cytoplasm] + 4 H2O [cytoplasm] + 6 Ferricytochrome b5 [endoplasmic reticulum membrane]
   Genes: ERG25 [YGR060W]
   KEGG R07509; MetaNetX MNXR111130
   Note: model.S(601,217) curated (PR #222)

13. C-3 sterol dehydrogenase (4-methylzymosterol), EC 1.1.1.170
   4beta-methylzymosterol-4alpha-carboxylic acid + NAD -> 3-dehydro-4-methylzymosterol + CO2 + NADH  (cytoplasm)
   Genes: ERG26 [YGL001C]
   MetaNetX MNXR128630
   Note: model.S(601,211) curated (PR #222)

14. C-3 sterol keto reductase (4-methylzymosterol), EC 1.1.1.270
   3-dehydro-4-methylzymosterol + H+ + NADPH -> 4alpha-methylzymosterol + NADP(+)  (cytoplasm)
   Genes: ERG27 [YLR100W]
   KEGG R07495; MetaNetX MNXR111123

15. C-4 methyl sterol oxidase, EC 1.14.13.72
   4alpha-methylzymosterol + H+ + NADPH + oxygen -> H2O + NADP(+) + zymosterol intermediate 1a  (cytoplasm)
   Genes: ERG25 [YGR060W]
   MetaNetX MNXR128521

16. C-4 methyl sterol oxidase, EC 1.14.13.72
   H+ + NADPH + oxygen + zymosterol intermediate 1a -> 2 H2O + NADP(+) + zymosterol intermediate 1b  (cytoplasm)
   Genes: ERG25 [YGR060W]
   MetaNetX MNXR128522

17. C-4 methyl sterol oxidase, EC 1.14.13.72
   NADPH + oxygen + zymosterol intermediate 1b -> H2O + NADP(+) + zymosterol intermediate 1c  (cytoplasm)
   Genes: ERG25 [YGR060W]
   Evidence: PMID 22194828
   Note: model.S(601,216) curated (PR #222)

18. squalene epoxidase (NAD), EC 1.14.14.17
   H+ + NADH + oxygen + squalene -> (S)-2,3-epoxysqualene + H2O + NAD  (endoplasmic reticulum)
   Genes: ERG1 [YGR175C]
   Evidence: PMID 10622712
   MetaNetX MNXR104528

19. squalene epoxidase (NADP), EC 1.14.14.17
   H+ + NADPH + oxygen + squalene -> (S)-2,3-epoxysqualene + H2O + NADP(+)  (endoplasmic reticulum)
   Genes: ERG1 [YGR175C]
   Evidence: PMID 10622712
   KEGG R02874; MetaNetX MNXR104447

20. squalene synthase, EC 2.5.1.21
   2 farnesyl diphosphate + H+ + NADPH -> 2 diphosphate + NADP(+) + squalene  (cytoplasm)
   Genes: ERG9 [YHR190W]
   KEGG R06223; MetaNetX MNXR104529

21. ergosteryl ester hydrolase (16:1), lipid particle, EC 3.1.1.13
   ergosteryl palmitoleate + H2O -> ergosterol + H+ + palmitoleate  (lipid particle)
   Genes: TGL1 [YKL140W] or YEH1 [YLL012W]
   Evidence: PMID 16835446, 14640980

22. ergosteryl ester hydrolase (18:1), lipid particle, EC 3.1.1.13
   H2O + ergosteryl oleate -> ergosterol + H+ + oleate  (lipid particle)
   Genes: TGL1 [YKL140W] or YEH1 [YLL012W]
   Evidence: PMID 16835446, 14640980
   MetaNetX MNXR119162

23. episteryl ester hydrolase (16:1), lipid particle, EC 3.1.1.13
   H2O + episteryl palmitoleate -> H+ + palmitoleate + episterol  (lipid particle)
   Genes: YEH1 [YLL012W]
   Evidence: PMID 16835446

24. episteryl ester hydrolase (18:1), lipid particle, EC 3.1.1.13
   H2O + episteryl oleate -> H+ + oleate + episterol  (lipid particle)
   Genes: YEH1 [YLL012W]
   Evidence: PMID 16835446

25. fecosteryl ester hydrolase (16:1), lipid particle, EC 3.1.1.13
   H2O + fecosteryl palmitoleate -> fecosterol + H+ + palmitoleate  (lipid particle)
   Genes: YEH1 [YLL012W]
   Evidence: PMID 16835446

26. fecosteryl ester hydrolase (18:1), lipid particle, EC 3.1.1.13
   H2O + fecosteryl oleate -> fecosterol + H+ + oleate  (lipid particle)
   Genes: YEH1 [YLL012W]
   Evidence: PMID 16835446

27. lanosteryl ester hydrolase (16:1), lipid particle, EC 3.1.1.13
   H2O + lanosteryl palmitoleate -> H+ + palmitoleate + lanosterol  (lipid particle)
   Genes: YEH1 [YLL012W]
   Evidence: PMID 16835446

28. lanosteryl ester hydrolase (18:1), lipid particle, EC 3.1.1.13
   H2O + lanosteryl oleate -> H+ + oleate + lanosterol  (lipid particle)
   Genes: YEH1 [YLL012W]
   Evidence: PMID 16835446
   MetaNetX MNXR119160

29. zymosteryl ester hydrolase (16:1), lipid particle, EC 3.1.1.13
   H2O + zymosteryl palmitoleate -> H+ + zymosterol + palmitoleate  (lipid particle)
   Genes: YEH1 [YLL012W]
   Evidence: PMID 16835446

30. zymosteryl ester hydrolase (18:1), lipid particle, EC 3.1.1.13
   H2O + zymosteryl oleate -> H+ + zymosterol + oleate  (lipid particle)
   Genes: YEH1 [YLL012W]
   Evidence: PMID 16835446